One subsystem of C_scindens_ATCC35704 (cumbof/muODE), a genome-scale metabolic model of an organism or community that the file does not name: 6 reactions and 2 genes.

1. 5,6-Dihydrouracil:NADP+ oxidoreductase, EC 1.3.1.2
   NADP + Hydrouracil ⇌ H+ + NADPH + Uracil  (cytosol)
   Genes: CP036170_1_2654

2. 5,6-Dihydrothymine:NADP+ oxidoreductase, EC 1.3.1.2
   NADP + Dihydrothymine ⇌ H+ + NADPH + Thymine  (cytosol)
   Genes: CP036170_1_2654

3. 5,6-Dihydrouracil amidohydrolase, EC 3.5.2.2
   H2O + Hydrouracil → H+ + 3-Ureidopropanoate  (cytosol)
   Genes: CP036170_1_2427

4. 5,6-Dihydrothymine amidohydrolase, EC 3.5.2.2
   H2O + Dihydrothymine ⇌ H+ + 3-Ureidoisobutyrate  (cytosol)
   Genes: CP036170_1_2427

5. 5,6-dihydro-5-fluorouracil:NADP+ 5-oxidoreductase, EC 1.3.1.2
   H+ + NADPH + 5-FU ⇌ NADP + 5-Fluorodihydrouracil  (cytosol)
   Genes: CP036170_1_2654

6. 5,6-dihydro-5-fluorouracil amidohydrolase, EC 3.5.2.2
   H2O + 5-Fluorodihydrouracil ⇌ H+ + 2-Fluoro-3-ureidopropionic acid  (cytosol)
   Genes: CP036170_1_2427

Subsystem: thymine degradation